Nitrotoluene degradation in Collinsella intestinalis (metagenomic species pangenome msp_0946)
Subsystem of Gut microbiome atlas model msp_0946, a genome-scale metabolic model of Collinsella intestinalis (metagenomic species pangenome msp_0946). It holds 3 reactions.
The model file names no subsystems; reactions are grouped by the subsystem or pathway that their identifiers have in BiGG, VMH, KEGG or MetaCyc, so a group may be only a fragment of its pathway.

1. rxn07804, EC 1.-.-.-
   2 NADPH + 2 H+ + Trinitrotoluene → H2O + 2 NADP + 4-Hydroxylamino-2,6-dinitrotoluene  (cytosol)

2. rxn07807, EC 1.-.-.-
   2 NADH + 2 H+ + Trinitrotoluene → H2O + 2 NAD + 4-Hydroxylamino-2,6-dinitrotoluene  (cytosol)

3. rxn07832, EC 1.-.-.-
   2 NADH + 2 H+ + Trinitrotoluene ⇌ H2O + 2 NAD + 2-Hydroxylamino-4,6-dinitrotoluene  (cytosol)